Amino acids and related molecules in an organism or community that the file does not name
Subsystem of SRR9219933.asm1 (Gibbons-Lab/2021_microbiome_course_data), a genome-scale metabolic model of an organism or community that the file does not name. It holds 16 reactions and 11 genes.
The model file names no subsystems; reactions are grouped by the subsystem or pathway that their identifiers have in BiGG, VMH, KEGG or MetaCyc, so a group may be only a fragment of its pathway.

1. Acetylornithine deacetylase, EC 3.5.1.14, 3.5.1.16
   N2-Acetyl-L-ornithine + H2O → Acetate + L Ornithine  (cytosol)
   Genes: k141_46_173

2. Ornithine carbamoyltransferase, EC 2.1.3.3
   Carbamoyl phosphate + L Ornithine ⇌ L-Citrulline + H+ + Phosphate  (cytosol)
   Genes: k141_46_994

3. Ornithine transacetylase, EC 2.3.1.35
   N2-Acetyl-L-ornithine + L-Glutamate ⇌ N-Acetyl-L-glutamate + L Ornithine  (cytosol)
   Genes: k141_46_997

4. Ornithine transaminase, EC 2.6.1.13
   2-Oxoglutarate + L Ornithine → L-Glutamate 5-semialdehyde + L-Glutamate  (cytosol)
   Genes: k141_46_314

5. Tetrahydrodipicolinate acetyltransferase, EC 2.3.1.-, 2.3.1.89
   Acetyl-CoA + H2O + 2,3,4,5-Tetrahydrodipicolinate ⇌ N Acetyl L 2 amino 6 oxopimelate + CoA  (cytosol)

6. Dihydroxy acid dehydratase  2 3 dihydroxy 3 methylpentanoate
   (R)-2,3-Dihydroxy-3-methylpentanoate → R 2 Oxo 3 methylpentanoate + H2O  (cytosol)
   Genes: k141_46_502

7. Isoleucine dehydrogenase, EC 1.4.1.20, 1.4.1.9
   H2O + L-Isoleucine + NAD+ ⇌ R 2 Oxo 3 methylpentanoate + H+ + NADH + Ammonium  (cytosol)

8. Imidazole glycerol 3 phosphate synthase, EC 2.4.2.-, 4.1.3.-
   L-Glutamine + 5-[(5-phospho-1-deoxyribulos-1-ylamino)methylideneamino]-1-(5-phosphoribosyl)imidazole-4-carboxamide → 5-Amino-1-(5-Phospho-D-ribosyl)imidazole-4-carboxamide + D-erythro-1-(Imidazol-4-yl)glycerol 3-phosphate + L-Glutamate + H+  (cytosol)
   Genes: k141_46_945 or (k141_46_1188 and k141_46_945)

9. Imidazoleglycerol phosphate dehydratase, EC 4.2.1.19
   D-erythro-1-(Imidazol-4-yl)glycerol 3-phosphate → H2O + 3-(Imidazol-4-yl)-2-oxopropyl phosphate  (cytosol)
   Genes: k141_46_1190

10. L methionine R oxide reductase  trdrd
   L methionine R oxide + Reduced thioredoxin → H2O + L-Methionine + Oxidized thioredoxin  (cytosol)

11. L methionine S oxide reductase  trdrd, EC 1.8.4.13, 1.8.4.14
   L Methionine S oxide + Reduced thioredoxin → H2O + L-Methionine + Oxidized thioredoxin  (cytosol)

12. Methylmalonate semialdehyde dehydrogenase  acylating
   CoA + S Methylmalonate semialdehyde + NAD+ → CO2 + NADH + Propanoyl-CoA  (cytosol)

13. Phosphoribosyl AMP cyclohydrolase, EC 3.5.4.19
   H2O + 1-(5-Phosphoribosyl)-AMP → 1-(5-Phosphoribosyl)-5-[(5-phosphoribosylamino)methylideneamino]imidazole-4-carboxamide  (cytosol)
   Genes: k141_46_944

14. Sulfinoalanine decarboxylase, EC 4.1.1.15, 4.1.1.29
   L-Cysteate + H+ → CO2 + Taurine  (cytosol)

15. O succinylhomoserine lyase  methanethiol, EC 4.2.99.9
   Methanethiol + O-Succinyl-L-homoserine → H+ + L-Methionine + Succinate  (cytosol)
   Genes: k141_46_380

16. Tryptophanase  L cysteine, EC 4.4.1.1, 4.4.1.28, 4.4.1.8
   L-Cysteine + H2O → Hydrogen sulfide + Ammonium + Pyruvate  (cytosol)
   Genes: k141_46_438

Genes: k141_46_173, k141_46_502, k141_46_945, k141_46_1188, k141_46_1190, k141_46_994, k141_46_997, k141_46_314, k141_46_944, k141_46_380, k141_46_438